# Cardiolipin Biosynthesis CL(i-14:0/20:0/i-20:0/i-20:0) (SMP0246313, PW248073)

Organism: Homo sapiens
Category: Metabolite Pathway / Metabolic

## Description
Cardiolipin (CL) is an important component of the inner mitochondrial membrane where it constitutes about 20% of the total lipid composition. It is essential for the optimal function of numerous enzymes that are involved in mitochondrial energy metabolism (Wikipedia). Cardiolipin biosynthesis occurs mainly in the mitochondria, but there also exists an alternative synthesis route for CDP-diacylglycerol that takes place in the endoplasmic reticulum. This second route may supplement this pathway. All membrane-localized enzymes are coloured dark green in the image. First, dihydroxyacetone phosphate (or glycerone phosphate) from glycolysis is used by the cytosolic enzyme glycerol-3-phosphate dehydrogenase [NAD(+)] to synthesize sn-glycerol 3-phosphate. Second, the mitochondrial outer membrane enzyme glycerol-3-phosphate acyltransferase esterifies an acyl-group to the sn-1 position of sn-glycerol 3-phosphate to form 1-acyl-sn-glycerol 3-phosphate (lysophosphatidic acid or LPA). Third, the enzyme 1-acyl-sn-glycerol-3-phosphate acyltransferase converts LPA into phosphatidic acid (PA or 1,2-diacyl-sn-glycerol 3-phosphate) by esterifying an acyl-group to the sn-2 position of the glycerol backbone. PA is then transferred to the inner mitochondrial membrane to continue cardiolipin synthesis. Fourth, magnesium-dependent phosphatidate cytidylyltransferase catalyzes the conversion of PA into CDP-diacylglycerol. Fifth, CDP-diacylglycerol--glycerol-3-phosphate 3-phosphatidyltransferase synthesizes phosphatidylglycerophosphate (PGP). Sixth, phosphatidylglycerophosphatase and protein-tyrosine phosphatase dephosphorylates PGP to form phosphatidylglycerol (PG). Last, cardiolipin synthase catalyzes the synthesis of cardiolipin by transferring a phosphatidyl group from a second CDP-diacylglycerol to PG. It requires a divalent metal cation cofactor.

## Reactions among these elements
1. Dihydroxyacetone phosphate + NADH => Glycerol 3-phosphate + NAD; enzyme: Glycerol-3-phosphate dehydrogenase [NAD(+)], cytoplasmic (GPD1)
2. Isotetradecanoyl-CoA + Glycerol 3-phosphate => Coenzyme A + LysoPA(i-14:0/0:0); enzyme: Glycerol-3-phosphate acyltransferase (GPAM)

## Proteins
Glycerol-3-phosphate dehydrogenase [NAD(+)], cytoplasmic (GPD1, P21695); 1-Acyl-sn-glycerol-3-phosphate acyltransferase epsilon (AGPAT5, Q9NUQ2); Phosphatidate cytidylyltransferase 2 (CDS2, O95674); CDP-diacylglycerol--glycerol-3-phosphate 3-phosphatidyltransferase, mitochondrial (PGS1, Q32NB8); Phosphatidylglycerophosphatase and protein-tyrosine phosphatase 1 (PTPMT1, Q8WUK0); Cardiolipin synthase (CRLS1, Q9UJA2); Glycerol-3-phosphate acyltransferase

## Genes in the diagram
GPAM

## Metabolites
CDP-DG(i-20:0/i-20:0); Coenzyme A; Cytidine monophosphate; Cytidine triphosphate; Dihydroxyacetone phosphate; Eicosanoyl-CoA; Glycerol 3-phosphate; Hydrogen Ion; Isotetradecanoyl-CoA; LysoPA(i-14:0/0:0); NAD; NADH; PG(16:0/16:0); Phosphate; Pyrophosphate; Water

## References
PMID 16678169, PMID 21173190, PMID 22409430, PMID 16460752, PMID 24549054, PMID 7772607, PMID 14702039, PMID 17974005